Lactobacillus acidophilus strain P2 (Tjmoutinho/Lactobacillus), a genome-scale metabolic model of Lactobacillus acidophilus: subsystems with one or two reactions
The model file names no subsystems; reactions are grouped by the subsystem or pathway that their identifiers have in BiGG, VMH, KEGG or MetaCyc, so a group may be only a fragment of its pathway.

Limonene and pinene degradation
1. trans-2-Methyl-5-isopropylhexa-2,5-dienal dehydrogenase (rxn04271_c), EC 1.2.1.-
   H2O + NAD + trans-2-Methyl-5-isopropylhexa-2,5-dienal <-> NADH + 2 H+ + trans-2-Methyl-5-isopropylhexa-2,5-dienoic acid  (cytosol)
   Genes: 1579__SBML_DOTUSBML_DOT__peg_._92
2. cis-2-Methyl-5-isopropylhexa-2,5-dienal dehydrogenase (rxn04270_c), EC 1.2.1.-
   H2O + NAD + cis-2-Methyl-5-isopropylhexa-2,5-dienal <-> NADH + 2 H+ + cis-2-Methyl-5-isopropylhexa-2,5-dienoic acid  (cytosol)
   Genes: 1579__SBML_DOTUSBML_DOT__peg_._92

S-adenosyl-L-methionine cycle I
1. S-ribosylhomocysteine lyase (rxn05958_c), EC 4.4.1.21
   S-Ribosylhomocysteine -> Homocysteine + 4-5-dihydroxy-2-3-pentanedione  (cytosol)
   Genes: 1579__SBML_DOTUSBML_DOT__peg_._311 or 1579__SBML_DOTUSBML_DOT__peg_._320

Methane metabolism
1. ATP:D-fructose-6-phosphate 1-phosphotransferase (rxn00545_c), EC 2.7.1.11
   ATP + D-fructose-6-phosphate <-> ADP + H+ + D-fructose-1,6-bisphosphate  (cytosol)
   Genes: 1579__SBML_DOTUSBML_DOT__peg_._187 or (1579__SBML_DOTUSBML_DOT__peg_._528 or 1579__SBML_DOTUSBML_DOT__peg_._529)
2. D-fructose-1,6-bisphosphate D-glyceraldehyde-3-phosphate-lyase (glycerone-phosphate-forming) (rxn00786_c), EC 4.1.2.13
   D-fructose-1,6-bisphosphate <-> Glycerone-phosphate + Glyceraldehyde3-phosphate  (cytosol)
   Genes: 1579__SBML_DOTUSBML_DOT__peg_._1748

(aminomethyl)phosphonate degradation
1. diphosphate phosphohydrolase (rxn00001_c), EC 3.6.1.1
   H2O + PPi -> 2 Phosphate + H+  (cytosol)
   Genes: 1579__SBML_DOTUSBML_DOT__peg_._357

beta-Alanine metabolism
1. N-Acetyl-beta-alanine amidohydrolase (rxn00658_c), EC 3.5.1.21
   H2O + N-Acetyl-beta-alanine <-> Acetate + beta-Alanine  (cytosol)
   Genes: 1579__SBML_DOTUSBML_DOT__peg_._1261

Phosphonate and phosphinate metabolism
1. CTP:ethanolamine-phosphate cytidylyltransferase (rxn02961_c), EC 2.7.7.14
   CTP + Ciliatine <-> PPi + H+ + CMPciliatine  (cytosol)
   Genes: 1579__SBML_DOTUSBML_DOT__peg_._1682

Taurine and hypotaurine metabolism
1. ATP:acetate phosphotransferase (rxn00225_c), EC 2.7.2.1, 2.7.2.15
   ATP + Acetate <-> ADP + Acetylphosphate  (cytosol)
   Genes: 1579__SBML_DOTUSBML_DOT__peg_._1505 or 1579__SBML_DOTUSBML_DOT__peg_._1645 or 1579__SBML_DOTUSBML_DOT__peg_._1797 or 1579__SBML_DOTUSBML_DOT__peg_._652
2. acetyl-CoA:phosphate acetyltransferase (rxn00173_c), EC 2.3.1.8
   Phosphate + Acetyl-CoA <-> CoA + Acetylphosphate  (cytosol)
   Genes: 1579__SBML_DOTUSBML_DOT__peg_._1537

pyruvate fermentation to opines
1. N-(D-1-carboxyethyl)-beta-alanine:NAD+ oxidoreductase (beta-alanine-forming) (rxn00655_c), EC 1.5.1.26
   H2O + NAD + beta-Alanopine <-> NADH + Pyruvate + H+ + beta-Alanine  (cytosol)
   Genes: 1579__SBML_DOTUSBML_DOT__peg_._136

Phenylalanine metabolism
1. acetaldehyde:NAD+ oxidoreductase (CoA-acetylating) (rxn00171_c), EC 1.2.1.10
   NAD + CoA + Acetaldehyde <-> NADH + Acetyl-CoA + H+  (cytosol)
   Genes: 1579__SBML_DOTUSBML_DOT__peg_._1795
2. L-phenylalanine carboxy-lyase (phenylethylamine-forming) (rxn00497_c), EC 4.1.1.28, 4.1.1.53
   L-Phenylalanine + H+ -> CO2 + Phenethylamine  (cytosol)
   Genes: 1579__SBML_DOTUSBML_DOT__peg_._321

Fatty Acid Degradation
1. Acetyl-CoA:acetyl-CoA C-acetyltransferase (rxn00178_c), EC 2.3.1.9
   2 Acetyl-CoA <-> CoA + Acetoacetyl-CoA  (cytosol)
   Genes: 1579__SBML_DOTUSBML_DOT__peg_._1613 or 1579__SBML_DOTUSBML_DOT__peg_._1613
2. primary_alcohol:NAD+ oxidoreductase (rxn05871_c), EC 1.1.1.1, 1.1.1.71
   NAD + 1-Alcohol <-> NADH + H+ + RCHO  (cytosol)
   Genes: 1579__SBML_DOTUSBML_DOT__peg_._1795 or 1579__SBML_DOTUSBML_DOT__peg_._344

L-proline biosynthesis II (from arginine)
1. L-Citrulline N5-carbamoyldihydrolase (rxn00465_c), EC 3.5.1.20
   H2O + 2 H+ + Citrulline <-> CO2 + NH3 + Ornithine  (cytosol)
   Genes: 1579__SBML_DOTUSBML_DOT__peg_._126 or 1579__SBML_DOTUSBML_DOT__peg_._308

poly(ribitol phosphate) wall teichoic acid biosynthesis I (B. subtilis)
1. UDP-N-acetyl-D-mannosamine:N-acetyl-beta-D-glucosaminyldiphosphoundecaprenol beta-1,4-N-acetylmannosaminyltransferase (rxn03852_c), EC 2.4.1.187
   UDP-N-acetyl-D-mannosamine + Undecaprenyl diphospho N-acetyl-glucosamine <-> UDP + N-Acetyl-beta-D-mannosaminyl-1,4-N-acetyl-D- glucosaminyldiphosphoundecaprenol  (cytosol)
   Genes: 1579__SBML_DOTUSBML_DOT__peg_._1836

Steroid biosynthesis
1. rxn07312 (rxn07312_c), EC 2.1.1.41
   S-Adenosyl-L-methionine + Cycloartenol <-> S-Adenosyl-homocysteine + H+ + 24-Methylenecycloartanol  (cytosol)
   Genes: 1579__SBML_DOTUSBML_DOT__peg_._135
2. S-Adenosyl-L-methionine:zymosterol C-methyltransferase (rxn03063_c), EC 2.1.1.41
   S-Adenosyl-L-methionine + Zymosterol <-> S-Adenosyl-homocysteine + H+ + Fecosterol  (cytosol)
   Genes: 1579__SBML_DOTUSBML_DOT__peg_._135

fructan biosynthesis
1. sucrose:sucrose 1'-beta-D-fructosyltransferase (rxn00012_c), EC 2.4.1.99
   2 Sucrose <-> D-Glucose + 1F-beta-D-Fructosylsucrose  (cytosol)
   Genes: 1579__SBML_DOTUSBML_DOT__peg_._1838

glycerol degradation I
1. glycerol transport in/out via diffusion reversible (rxn05581_c)
   Glycerol [cytosol] <-> Glycerol [extracellular]
   Genes: 1579__SBML_DOTUSBML_DOT__peg_._1318 or 1579__SBML_DOTUSBML_DOT__peg_._1745

citrate lyase activation
1. ATP:3'-dephospho-CoA 5-triphosphoribosyltransferase (rxn09320_c), EC 2.4.2.52, 2.7.8.25
   ATP + Dephospho-CoA <-> Adenine + 2'-(5''-triphosphoribosyl)-3'-dephospho-CoA  (cytosol)
   Genes: 1579__SBML_DOTUSBML_DOT__peg_._3

Clavulanic acid biosynthesis
1. rxn03762 (rxn03762_c), EC 2.5.1.66
   L-Arginine + Glyceraldehyde3-phosphate <-> Phosphate + H+ + L-N2-(2-Carboxyethyl)arginine  (cytosol)
   Genes: 1579__SBML_DOTUSBML_DOT__peg_._1178

Riboflavin metabolism
1. ATP:riboflavin 5'-phosphotransferase (rxn00392_c), EC 2.7.1.26
   ATP + Riboflavin <-> ADP + FMN + H+  (cytosol)
   Genes: 1579__SBML_DOTUSBML_DOT__peg_._479 and 1579__SBML_DOTUSBML_DOT__peg_._479
2. ATP:FMN adenylyltransferase (rxn00122_c), EC 2.7.7.2
   ATP + FMN -> PPi + FAD  (cytosol)
   Genes: 1579__SBML_DOTUSBML_DOT__peg_._479 and 1579__SBML_DOTUSBML_DOT__peg_._479

Synthesis and degradation of ketone bodies
1. acetyl-CoA:acetoacetyl-CoA C-acetyltransferase (thioester-hydrolysing, carboxymethyl-forming) (rxn01454_c), EC 2.3.3.10, 4.1.3.5
   H2O + Acetyl-CoA + Acetoacetyl-CoA -> CoA + H+ + HMG-CoA  (cytosol)
   Genes: 1579__SBML_DOTUSBML_DOT__peg_._1611

Ether lipid metabolism
1. rxn07261 (rxn07261_c), EC 2.7.8.1
   CMP + 2 H+ + Plasmenylethanolamine <-> CDPethanolamine + 1-Alkenyl-2-acylglycerol  (cytosol)
   Genes: 1579__SBML_DOTUSBML_DOT__peg_._42
2. CDPethanolamine:1-alkyl-2-acylglycerol ethanolaminephosphotransferase (rxn07100_c), EC 2.7.8.1
   CDPethanolamine + 1-Alkyl-2-acylglycerol <-> CMP + 2 H+ + 1-Alkyl-2-acylglycerophosphoethanolamine  (cytosol)
   Genes: 1579__SBML_DOTUSBML_DOT__peg_._42

succinoglycan biosynthesis
1. UDP galactose:undecaprenyl-phosphate galactose phosphotransferase (rxn01119_c), EC 2.7.8.6
   UDP-galactose + Undecaprenylphosphate <-> UMP + alpha-D-Galactosyl-diphosphoundecaprenol  (cytosol)
   Genes: 1579__SBML_DOTUSBML_DOT__peg_._871

Biotin metabolism
1. Biotinyl-5'-AMP:apo-[carboxylase] ligase (AMP-forming) (rxn06864_c), EC 6.3.4.10, 6.3.4.11, 6.3.4.15
   Biotinyl-5-AMP + Apo-[carboxylase] <-> AMP + H+ + Holo-[carboxylase]  (cytosol)
   Genes: 1579__SBML_DOTUSBML_DOT__peg_._1292
2. Biotin:CoA ligase (AMP-forming) (rxn00792_c), EC 6.2.1.11, 6.3.4.10, 6.3.4.11
   PPi + Biotinyl-5-AMP -> ATP + BIOT  (cytosol)
   Genes: 1579__SBML_DOTUSBML_DOT__peg_._1292

Polycyclic aromatic hydrocarbon degradation
1. rxn03921 (rxn03921_c), EC 1.2.1.-
   H2O + NAD + 1-Hydroxy-2-naphthaldehyde <-> NADH + 2 H+ + 1-Hydroxy-2-naphthoate  (cytosol)
   Genes: 1579__SBML_DOTUSBML_DOT__peg_._92
2. 2-formylbenzoate:NAD+ oxidoreductase (rxn03915_c), EC 1.2.1.78
   H2O + NAD + o-Formylbenzoic acid <-> NADH + 2 H+ + Phthalate  (cytosol)
   Genes: 1579__SBML_DOTUSBML_DOT__peg_._92

Lysine degradation
1. 6-Amino-2-oxohexanoate cyclation (rxn02916_c)
   2-Oxo-6-aminocaproate -> H2O + H+ + delta1-Piperideine-2-carboxylate  (cytosol)

Flavone and flavonol biosynthesis
1. S-Adenosyl-L-methionine:5,7,4'-trihydroxyflavone 4'-O-methyltransferase (rxn02548_c), EC 2.1.1.75
   S-Adenosyl-L-methionine + Apigenin <-> S-Adenosyl-homocysteine + H+ + Acacetin  (cytosol)
   Genes: 1579__SBML_DOTUSBML_DOT__peg_._498

Butanoate metabolism
1. (R)-Acetoin racemase (rxn02115_c), EC 5.1.2.4
   ACTN <-> (S)-Acetoin  (cytosol)
   Genes: 1579__SBML_DOTUSBML_DOT__peg_._1442

Streptomycin biosynthesis
1. ATP:streptomycin 6-phosphotransferase (rxn01593_c), EC 2.7.1.72
   ATP + Streptomycin <-> ADP + Streptomycin 6-phosphate  (cytosol)
   Genes: 1579__SBML_DOTUSBML_DOT__peg_._528 or 1579__SBML_DOTUSBML_DOT__peg_._529

rubber biosynthesis
1. Farnesyl diphosphate:Isopentenyl diphosphate farnesyl cistransferase (rxn03843_c), EC 2.5.1.-
   Isopentenyldiphosphate + Farnesyldiphosphate -> PPi + H+ + trans,trans,cis-Geranylgeranyl diphosphate  (cytosol)
   Genes: 1579__SBML_DOTUSBML_DOT__peg_._491

Nitrogen metabolism
1. nitrite:NADP+ oxidoreductase (rxn00572_c), EC 1.7.1.2, 1.7.1.3
   H2O + NADP + Nitrite <-> NADPH + H+ + Nitrate  (cytosol)
   Genes: 1579__SBML_DOTUSBML_DOT__peg_._633

sophoraflavanone G biosynthesis
1. dimethylallyl-diphosphate:leachianone-G 2''-dimethylallyltransferase (rxn14090_c), EC 2.5.1.71
   DMAPP + Leachianone G <-> PPi + H+ + Sophoraflavanone G  (cytosol)
   Genes: 1579__SBML_DOTUSBML_DOT__peg_._1655

glycerol degradation V
1. Phosphoenolpyruvate:glycerone phosphotransferase (rxn00745_c), EC 2.7.1.121
   Phosphoenolpyruvate + Glycerone <-> Pyruvate + Glycerone-phosphate  (cytosol)
   Genes: 1579__SBML_DOTUSBML_DOT__peg_._1319 or 1579__SBML_DOTUSBML_DOT__peg_._1319 or 1579__SBML_DOTUSBML_DOT__peg_._1320 or 1579__SBML_DOTUSBML_DOT__peg_._1321

heterolactic fermentation
1. rxn11040 (rxn11040_c), EC 1.1.1.343, 1.1.1.44
   NAD + 6-Phospho-D-gluconate <-> NADH + CO2 + D-Ribulose5-phosphate  (cytosol)
   Genes: 1579__SBML_DOTUSBML_DOT__peg_._1999

ATP biosynthesis
1. F(1)-ATPase (rxn10042_c), EC 3.6.3.14, 7.1.2.2
   ADP [cytosol] + Phosphate [cytosol] + 4 H+ [extracellular] <-> H2O [cytosol] + ATP [cytosol] + 3 H+ [cytosol]
   Genes: 1579__SBML_DOTUSBML_DOT__peg_._10 and 1579__SBML_DOTUSBML_DOT__peg_._11 and 1579__SBML_DOTUSBML_DOT__peg_._7 and 1579__SBML_DOTUSBML_DOT__peg_._8 and 1579__SBML_DOTUSBML_DOT__peg_._9

D-Alanine metabolism
1. alanine racemase (rxn00283_c), EC 5.1.1.1
   L-Alanine <-> D-Alanine  (cytosol)
   Genes: 1579__SBML_DOTUSBML_DOT__peg_._1142 or (1579__SBML_DOTUSBML_DOT__peg_._1864 or 1579__SBML_DOTUSBML_DOT__peg_._795)
2. D-AlanineD-Alanine ligase (ADP-forming) (rxn00851_c), EC 6.3.2.4
   ATP + 2 D-Alanine -> ADP + Phosphate + H+ + Ala-Ala  (cytosol)

Citrate cycle (TCA cycle)
1. (S)-malate hydro-lyase (fumarate-forming) (rxn00799_c), EC 4.2.1.2
   L-Malate <-> H2O + Fumarate  (cytosol)
   Genes: 1579__SBML_DOTUSBML_DOT__peg_._141

Lipopolysaccharide biosynthesis
1. CTP:3-deoxy-D-manno-octulosonate cytidylyltransferase (rxn02405_c), EC 2.7.7.38
   CTP + KDO -> PPi + H+ + CMP-KDO  (cytosol)
   Genes: 1579__SBML_DOTUSBML_DOT__peg_._490

superpathway of methylglyoxal degradation
1. D-lactate dehydrogenase (rxn08783_c), EC 1.1.-.-, 1.1.2.4, 1.1.5.-
   D-Lactate + Ubiquinone-8 -> Pyruvate + Ubiquinol-8  (cytosol)
   Genes: 1579__SBML_DOTUSBML_DOT__peg_._1938

aerobic respiration I (cytochrome c)
1. dihydronicotinamide adenine dinucleotide-coenzyme Q reductase (rxn08975_c), EC 1.6.5.2, 1.6.5.3, 1.6.5.9
   NADH + H+ + Ubiquinone-8 -> NAD + Ubiquinol-8  (cytosol)
   Genes: 1579__SBML_DOTUSBML_DOT__peg_._1767 or 1579__SBML_DOTUSBML_DOT__peg_._1768

dibenzothiophene desulfurization
1. 2'-hydroxybiphenyl-2-sulfinate sulfohydrolase (rxn05060_c), EC 3.13.1.3
   H2O + 2'-Hydroxybiphenyl-2-sulfinate <-> Sulfite + 2-Biphenylol  (cytosol)
   Genes: 1579__SBML_DOTUSBML_DOT__peg_._653

lactose degradation II
1. 3-Ketolactose galactohydrolase (rxn03273_c), EC 3.2.1.23
   H2O + 3-Ketolactose <-> beta-D-Glucose + 3-Keto-beta-D-galactose  (cytosol)
   Genes: 1579__SBML_DOTUSBML_DOT__peg_._1297 or 1579__SBML_DOTUSBML_DOT__peg_._1396

Carotenoid biosynthesis
1. violaxanthin-neoxanthin isomerase (epoxide-opening) (rxn04757_c), EC 5.3.99.9
   Violaxanthin <-> Neoxanthin  (cytosol)
   Genes: 1579__SBML_DOTUSBML_DOT__peg_._1068 or 1579__SBML_DOTUSBML_DOT__peg_._1226
2. violaxanthin-neoxanthin isomerase (epoxide-opening) (rxn04760_c), EC 5.3.99.9
   9'-cis-Neoxanthin <-> 9-cis-Violaxanthin  (cytosol)
   Genes: 1579__SBML_DOTUSBML_DOT__peg_._1068 or 1579__SBML_DOTUSBML_DOT__peg_._1226

Cyanoamino acid metabolism
1. (Z)-phenylacetaldehyde-oxime hydro-lyase (rxn07454_c), EC 4.99.1.7
   (Z)-Phenylacetaldehyde oxime <-> H2O + Benzyl cyanide  (cytosol)
   Genes: 1579__SBML_DOTUSBML_DOT__peg_._1142

Metabolism of xenobiotics by cytochrome P450
1. Trichloroethanol:NAD+ oxidoreductase (rxn04908_c), EC 1.1.1.1
   NADH + H+ + Chloral hydrate <-> H2O + NAD + Trichloroethanol  (cytosol)
   Genes: 1579__SBML_DOTUSBML_DOT__peg_._1795 or 1579__SBML_DOTUSBML_DOT__peg_._344

Glycerolipid metabolism
1. ATP:glycerol 3-phosphotransferase (rxn00615_c), EC 2.7.1.30
   ATP + Glycerol <-> ADP + H+ + Glycerol-3-phosphate  (cytosol)
   Genes: 1579__SBML_DOTUSBML_DOT__peg_._646
2. Glycerol:NAD+ oxidoreductase (rxn00763_c), EC 1.1.1.-, 1.1.1.1, 1.1.1.21
   NAD + Glycerol <-> NADH + H+ + D-Glyceraldehyde  (cytosol)
   Genes: 1579__SBML_DOTUSBML_DOT__peg_._1795 or 1579__SBML_DOTUSBML_DOT__peg_._344

Ascorbate and aldarate metabolism
1. rxn07493 (rxn07493_c), EC 2.7.7.-, 2.7.7.69
   Phosphate + H+ + GDP-L-galactose <-> GDP + L-Galactose 1-phosphate  (cytosol)
   Genes: 1579__SBML_DOTUSBML_DOT__peg_._203

Glycosphingolipid biosynthesis - ganglio series
1. CMP-N-acetylneuraminate:alpha-N-acetylneuraminyl-2,3-beta-D-galactoside alpha-2,8-N-acetylneuraminyltransferase (rxn06735_c), EC 2.4.99.8
   CMP-N-acetylneuraminate + GM3 <-> CMP + H+ + GD3  (cytosol)
   Genes: 1579__SBML_DOTUSBML_DOT__peg_._1430
2. D-Galactosyl-N-acetyl-D-galactosaminyl-(N-acetylneuraminyl)-D- galactosyl-D-glucosylceramide galactohydrolase (rxn11612_c), EC 3.2.1.23
   H2O + GM1 <-> Galactose + GM2  (cytosol)
   Genes: 1579__SBML_DOTUSBML_DOT__peg_._1297 or 1579__SBML_DOTUSBML_DOT__peg_._1396

Benzoate degradation
1. 4-Carboxymuconolactone carboxy-lyase (rxn02483_c), EC 4.1.1.44
   H+ + 4-Carboxymuconolactone -> CO2 + 3-oxoadipate-enol-lactone  (cytosol)
   Genes: 1579__SBML_DOTUSBML_DOT__peg_._1759 or 1579__SBML_DOTUSBML_DOT__peg_._1798
2. 4-hydroxybenzoate,NADH:oxygen oxidoreductase (1-hydroxylating, decarboxylating) (rxn00961_c), EC 1.14.13.64
   H2O + NAD + CO2 + Quinol -> NADH + O2 + 2 H+ + 4-Hydroxybenzoate  (cytosol)

L-methionine salvage from L-homocysteine
1. S-methylmethionine homocysteine transmethylase (rxn08703_c), EC 2.1.1.10
   Homocysteine + S-Methyl-L-methionine <-> 2 L-Methionine + H+  (cytosol)
   Genes: 1579__SBML_DOTUSBML_DOT__peg_._232

vicianin bioactivation
1. rxn02604 (rxn02604_c), EC 3.2.1.119
   Mandelonitrile + Vicianose <-> H2O + (R)-Vicianin  (cytosol)
   Genes: 1579__SBML_DOTUSBML_DOT__peg_._921

L-lysine biosynthesis V
1. rxn04658 (rxn04658_c), EC 1.2.1.-
   NADPH + H+ + N2-Acetyl-L-aminoadipyl-delta-phosphate -> NADP + Phosphate + N2-Acetyl-L-aminoadipate semialdehyde  (cytosol)
   Genes: 1579__SBML_DOTUSBML_DOT__peg_._92

Drug metabolism - other enzymes
1. 5-fluorouridine monophosphate:diphosphate phospho-alpha-D-ribosyl-transferase (rxn11759_c), EC 2.4.2.10
   PRPP + 5-FU <-> PPi + 5-Fluorouridine monophosphate  (cytosol)
   Genes: 1579__SBML_DOTUSBML_DOT__peg_._1706
2. 5'-deoxy-5-fluorocytidine aminohydrolase (rxn11749_c), EC 3.5.4.5
   H2O + H+ + 5'-Deoxy-5-fluorocytidine <-> NH3 + Doxifluridine  (cytosol)
   Genes: 1579__SBML_DOTUSBML_DOT__peg_._1427

C5-Branched dibasic acid metabolism
1. methyloxaloacetate carboxy-lyase (2-oxobutanoate-forming) (rxn00736_c), EC 4.1.1.3
   CO2 + 2-Oxobutyrate <-> H+ + Methyloxaloacetate  (cytosol)
   Genes: 1579__SBML_DOTUSBML_DOT__peg_._400

sedoheptulose bisphosphate bypass
1. ATP:Sedoheptulose 7-phosphate 1-phosphotransferase (rxn01343_c), EC 2.7.1.11
   ATP + Sedoheptulose7-phosphate <-> ADP + H+ + Sedoheptulose 1,7-bisphosphate  (cytosol)
   Genes: 1579__SBML_DOTUSBML_DOT__peg_._187 or (1579__SBML_DOTUSBML_DOT__peg_._528 or 1579__SBML_DOTUSBML_DOT__peg_._529)

pentose phosphate pathway (oxidative branch) I
1. D-glucose-6-phosphate:NADP+ 1-oxidoreductase (rxn00604_c), EC 1.1.1.363, 1.1.1.49
   NADP + D-glucose-6-phosphate <-> NADPH + H+ + 6-phospho-D-glucono-1-5-lactone  (cytosol)
   Genes: 1579__SBML_DOTUSBML_DOT__peg_._2053

2'-deoxymugineic acid phytosiderophore biosynthesis
1. S-adenosyl-L-methionine:S-adenosyl-L-methionine 3-amino-3-carboxypropyltransferase (rxn00055_c), EC 2.5.1.43
   3 S-Adenosyl-L-methionine <-> 4 H+ + 3 5-Methylthioadenosine + Nicotianamine  (cytosol)
   Genes: 1579__SBML_DOTUSBML_DOT__peg_._464

superpathway of pentose and pentitol degradation
1. D-Arabinonate hydro-lyase (rxn02172_c), EC 4.2.1.5
   D-Arabinonate <-> H2O + 2-Dehydro-3-deoxy-D-xylonate  (cytosol)
   Genes: 1579__SBML_DOTUSBML_DOT__peg_._1588 or 1579__SBML_DOTUSBML_DOT__peg_._1874

L-isoleucine degradation I
1. (S)-3-methyl-2-oxopentanoate:NAD+ 2-oxidoreductase (CoA-methylbutanoylating) (rxn02269_c), EC 1.2.1.-, 1.2.1.25
   NAD + CoA + 3MOP -> NADH + CO2 + 2-Methylbutyryl-CoA  (cytosol)

superpathway of chorismate metabolism
1. 1,4-dihydroxy-2-naphthoate octaprenyltransferase (rxn08333_c), EC 2.5.1.74
   1-4-Dihydroxy-2-naphthoate + Farnesylfarnesylgeraniol -> CO2 + PPi + 2-Demethylmenaquinol 8  (cytosol)
2. S-adenosylmethione:2-demthylmenaquinole methyltransferase (menaquinone 8) (rxn08130_c), EC 2.1.1.163
   S-Adenosyl-L-methionine + 2-Demethylmenaquinol 8 -> S-Adenosyl-homocysteine + H+ + Menaquinol 8  (cytosol)

L-leucine degradation I
1. 4-methyl-2-oxopentanoate:NAD+ oxidoreductase (CoA-mehtylpropanoylating) (rxn01207_c), EC 1.2.1.25
   NAD + CoA + 4MOP -> NADH + CO2 + Isovaleryl-CoA  (cytosol)

enterobacterial common antigen biosynthesis
1. UDP-N-acetyl-D-glucosamine:undecaprenyl-phosphate N-acetyl-D-glucosamine phosphotransferase (rxn08040_c), EC 2.7.8.33
   UDP-N-acetylglucosamine + Undecaprenylphosphate -> UMP + Undecaprenyl diphospho N-acetyl-glucosamine  (cytosol)